One subsystem of Arabidopsis_thaliana_SEED_model (SysBioInra/RBApy), a genome-scale metabolic model of Arabidopsis thaliana: 6 reactions and 3 genes.
The model file names no subsystems; reactions are grouped by the subsystem or pathway that their identifiers have in BiGG, VMH, KEGG or MetaCyc, so a group may be only a fragment of its pathway.

- Beta-3-hydroxybutyryl-ACPs => H2O + Crotonyl-ACPs in the stroma_0. beta hydroxybutyryl acyl carrier protein dehydrase d0 (EC 4.2.1.58), encoded by AT2G22230 [AT2G22230.1] or AT5G10160 [AT5G10160.1].
- 3-Hydroxy-octanoyl-ACPs <=> H2O + (2E)-Octenoyl-[acp] in the stroma_0. (3R)-3-hydroxyoctanoyl-[acyl-carrier protein] hydro-lyase (oct-2-enoyl-[acyl-carrier protein]-forming) (EC 4.2.1.59), encoded by AT2G22230 [AT2G22230.1] or AT5G10160 [AT5G10160.1].
- NADP + (R)-3-hydroxy-cis-vacc-11-enoyl-[acp] <=> NADPH + H+ + 3-oxo-cis-vaccenoyl-ACPs in the stroma_0. 3-oxo-cis-vaccenoyl-[acyl-carrier protein] reductase (EC 1.1.1.100), encoded by AT1G24360 [AT1G24360.1].
- (R)-3-hydroxy-cis-vacc-11-enoyl-[acp] => H2O + a ( 2-trans-11-cis)-octadeca-2,11-dienoyl-[acyl-carrier protein] in the stroma_0. 3-hydroxy-cis-vaccenoyl-[acyl-carrier protein] dehydratase (EC 4.2.1.61), encoded by AT2G22230 [AT2G22230.1] or AT5G10160 [AT5G10160.1].
- NADP + O-(S-3R-hydroxyoctadecanoylpantetheine-4'-phosphoryl)-L-serine residue <=> NADPH + H+ + 3-Oxostearoyl-[acp] in the stroma_0. 3-oxo-stearoyl-[acyl-carrier protein] reductase (EC 1.1.1.100), encoded by AT1G24360 [AT1G24360.1].
- O-(S-3R-hydroxyoctadecanoylpantetheine-4'-phosphoryl)-L-serine residue <=> H2O + (2E)-Octadecenoyl-[acp] in the stroma_0. 3-hydroxystearoyl-[acyl-carrier protein] dehydratase (EC 4.2.1.59), encoded by AT2G22230 [AT2G22230.1] or AT5G10160 [AT5G10160.1].

Subsystem: fatty acid elongation -- saturated